Fatty Acid Metabolism in an organism or community that the file does not name
Subsystem of P1_D9 (Mvgnu/glyclact), a genome-scale metabolic model of an organism or community that the file does not name. It holds 6 reactions and 1 gene.
The model file names no subsystems; reactions are grouped by the subsystem or pathway that their identifiers have in BiGG, VMH, KEGG or MetaCyc, so a group may be only a fragment of its pathway.

1. 2 4 dienoyl CoA reductase
   2 trans 4 cis decadienoyl CoA + H+ + NADPH → Trans-Dec-2-enoyl-CoA + NADP+  (cytosol)
   Genes: CLLMHNFB_03029

2. 3R 3 Hydroxypentanoyl CoA reductase
   3-Hydroxypentoyl-CoA + NADP+ → 3 Oxopentanoyl CoA + H+ + NADPH  (cytosol)

3. 3 Oxopentanoyl CoA thiolase
   3 Oxopentanoyl CoA + CoA → Acetyl-CoA + Propanoyl-CoA  (cytosol)

4. FAO10
   ATP + 9 CoA + 7 FAD + 8 H2O + 8 NAD+ + Octadecenoate (n-C18:1) → 9 Acetyl-CoA + AMP + 7 FADH2 + 8 H+ + 8 NADH + Diphosphate  (cytosol)

5. FAO11
   ATP + 8 CoA + 6 FAD + 7 H2O + Hexadecenoate (n-C16:1) + 7 NAD+ → 8 Acetyl-CoA + AMP + 6 FADH2 + 7 H+ + 7 NADH + Diphosphate  (cytosol)

6. Fatty acid synthase  n C120, EC 2.3.1.85
   Decanoate (n-C10:0) + 3 H+ + Malonyl CoA + 2 NADPH → CO2 + CoA + Dodecanoate (n-C12:0) + H2O + 2 NADP+  (cytosol)